16bestgem Ectocarpus sp6 SP: UDP-N-acetyl-D-glucosamine biosynthesis I
Organism: Ectocarpus
3 reactions and 18 genes.

reaction | equation | compartment | EC | gene rule | PMID
NAG1P-URIDYLTRANS-RXN: UTP:N-acetyl-alpha-D-glucosamine-1-phosphate uridylyltransferase | UTP + N-acetyl-α-D-glucosamine 1-phosphate + H+ => UDP-N-acetyl-α-D-glucosamine + diphosphate | cytosol | - | (Ecto_sp6_S_contig6_14558_1) or (Ecto_sp6_S_contig98_18805_1) or (Ecto_sp6_S_contig280_8506_1 and Ecto_sp6_S_contig173_5026_1) or (Ecto_sp6_S_contig67_15583_1) or (Ecto_sp6_S_contig156_4303_1) or (Ecto_sp6_S_contig280_8506_1 and Ecto_sp6_S_contig173_5026_1 and Ecto_sp6_S_contig6_14558_1) or (Ecto_sp6_S_contig20_6110_1) or (Ecto_sp6_S_contig280_8506_1) | -
PGLUCISOM-RXN: beta-D-Glucose 6-phosphate ketol-isomerase | α-D-glucose 6-phosphate <=> β-D-fructofuranose 6-phosphate | cytosol | - | (Ecto_sp6_S_contig276_8315_1 and Ecto_sp6_S_contig8_16970_1) or (Ecto_sp6_S_contig145_3831_1 and Ecto_sp6_S_contig291_8710_1) or (Ecto_sp6_S_contig171_5008_1) or (Ecto_sp6_S_contig8_17175_1) or (Ecto_sp6_S_contig171_5008_1 and Ecto_sp6_S_contig291_8710_1 and Ecto_sp6_S_contig145_3831_1) or (Ecto_sp6_S_contig145_3831_1) or (Ecto_sp6_S_contig291_8710_1) or (Ecto_sp6_S_contig291_8709_1) | -
L-GLN-FRUCT-6-P-AMINOTRANS-RXN: D-fructose-6-phosphate amidotransferase | β-D-fructofuranose 6-phosphate + L-glutamine <=> D-glucosamine 6-phosphate + L-glutamate | cytosol | - | (Ecto_sp6_S_contig47_12760_1) or (Ecto_sp6_S_contig97_18692_1) or (Ecto_sp6_S_contig13_2650_1) or (Ecto_sp6_S_contig13_2650_1 and Ecto_sp6_S_contig47_12760_1) or (Ecto_sp6_S_contig65_15435_1) | -